Path2Models BMID000000141502: D-Alanine metabolism
Organism: Escherichia coli O139:H28 (strain E24377A / ETEC)
2 reactions and 10 genes.
The model assigns no subsystems; reactions are grouped by the KEGG pathway of their KEGG reaction, so a group may be only a fragment of its pathway. Arrows are two-way because the pipeline did not curate directions.

- H(+) + D-alanyl-D-alanine + ADP + phosphate <-> 2 D-alanine zwitterion + ATP in the intracellular. D-alanine:D-alanine ligase (ADP-forming) (EC 6.3.2.4), encoded by EcE24377A_0094 or EcE24377A_0406 or MetaCyc_GH7P_94_MONOMER or MetaCyc_GH7P_404_MONOMER. KEGG R01150.
- D-alanine zwitterion <-> L-alanine zwitterion in the intracellular. alanine racemase (EC 5.1.1.1), encoded by EcE24377A_1335 or EcE24377A_4605 or MetaCyc_GH7P_3278_MONOMER or MetaCyc_GH7P_3830_MONOMER or MetaCyc_GH7P_1325_MONOMER or MetaCyc_GH7P_4586_MONOMER. KEGG R00401.

Genes: EcE24377A_0094, EcE24377A_0406, MetaCyc_GH7P_94_MONOMER, MetaCyc_GH7P_404_MONOMER, EcE24377A_1335, EcE24377A_4605, MetaCyc_GH7P_3278_MONOMER, MetaCyc_GH7P_3830_MONOMER, MetaCyc_GH7P_1325_MONOMER, MetaCyc_GH7P_4586_MONOMER